One subsystem of NP_bin_25_pep (JianfengLiu1/Biohydrogen_GEMs_iMeta), a genome-scale metabolic model of an organism or community that the file does not name: 5 reactions and 5 genes.
The model file names no subsystems; reactions are grouped by the subsystem or pathway that their identifiers have in BiGG, VMH, KEGG or MetaCyc, so a group may be only a fragment of its pathway.

reaction | equation | compartment | EC | gene rule | PMID
Alanine racemase | L-Alanine <=> D-Alanine | cytosol | 5.1.1.1 | NP_bin_25_GM000874 or NP_bin_25_GM001130 | -
L-alanine transaminase | 2-Oxoglutarate + L-Alanine <=> L-Glutamate + Pyruvate | cytosol | 2.6.1.2 | NP_bin_25_GM000849 | -
E L-alanine-alpha-keto acid aminotransferase | L-Alanine + Oxaloacetate <=> L-Aspartate + Pyruvate | cytosol | 2.6.1.12 | NP_bin_25_GM001136 | -
Asparagine synthase (glutamine-hydrolysing) | L-Aspartate + ATP + L-Glutamine + H2O => AMP + L-Asparagine + L-Glutamate + H+ + Diphosphate | cytosol | 6.3.5.4 | NP_bin_25_GM001156 | -
L-asparaginase | L-Asparagine + H2O => L-Aspartate + Ammonium | cytosol | 3.5.1.1, 3.5.1.38, 3.5.5.4 | NP_bin_25_GM001156 | -

Genes: NP_bin_25_GM000874, NP_bin_25_GM001130, NP_bin_25_GM000849, NP_bin_25_GM001156, NP_bin_25_GM001136

Subsystem: Alanine and Aspartate Metabolism